A KEGG organism pathway
Organism: Methanocella paludicola (Prokaryotes > Archaea > Methanobacteriota > Methanocella) (part 2 of 2)
The steps and any description are KEGG's general ones. This genome's genes are matched to them by orthology.

## Further reactions
  2-Hydroxy-5-methyl-cis,cis-muconate <=> 2-Oxo-5-methyl-cis-muconate (R05389, EC 5.3.2.6). Catalysed by 4-oxalocrotonate tautomerase: MCP_0756, MCP_1128.
  Acetyl-CoA <=> Pyruvate. 2 Reduced ferredoxin + Acetyl-CoA + CO2 + 2 H+ <=> 2 Oxidized ferredoxin + Pyruvate + CoA (R01196, EC 1.2.7.1). Catalysed by pyruvate ferredoxin oxidoreductase alpha subunit: MCP_1257, MCP_2613; pyruvate ferredoxin oxidoreductase beta subunit: MCP_1258, MCP_2614; pyruvate ferredoxin oxidoreductase delta subunit: MCP_1255, MCP_2612; pyruvate ferredoxin oxidoreductase gamma subunit: MCP_1256, MCP_2611.
  Pyruvate <=> Phosphoenolpyruvate. ATP + Pyruvate + H2O <=> AMP + Phosphoenolpyruvate + Orthophosphate (R00199, EC 2.7.9.2). Catalysed by pyruvate, water dikinase: ppsA-1 (MCP_0398), ppsA-2 (MCP_1266).
  Pyruvate <=> Oxaloacetate. ATP + Pyruvate + HCO3- <=> ADP + Orthophosphate + Oxaloacetate (R00344, EC 6.4.1.1). Catalysed by pyruvate carboxylase subunit A: pycA (MCP_0184); pyruvate carboxylase subunit B: pycB (MCP_0183).
  Oxaloacetate + Acetyl-CoA <=> Citrate. Citrate + CoA <=> Acetyl-CoA + H2O + Oxaloacetate (R00351, EC 2.3.3.3). Catalysed by citrate (Re)-synthase: MCP_0446.
  2-Oxoglutarate <=> L-Glutamate. L-Glutamate + NADP+ + H2O <=> 2-Oxoglutarate + Ammonia + NADPH + H+ (R00248, EC 1.4.1.13). Catalysed by glutamate synthase (NADPH) small chain: MCP_0989.
  L-Lysine <=> D-Lysine (R00460, EC 5.1.1.10). Catalysed by amino-acid racemase: MCP_0433.
  Glycine <=> L-Serine. 5,10-Methylenetetrahydrofolate + Glycine + H2O <=> Tetrahydrofolate + L-Serine (R00945, EC 2.1.2.1). Catalysed by glycine hydroxymethyltransferase: glyA (MCP_0294).
  D-Glycerate <=> 2-Phospho-D-glycerate. D-Glycerate + ATP <=> 2-Phospho-D-glycerate + ADP (R08572, EC 2.7.1.165). Catalysed by glycerate 2-kinase: MCP_1988.
  2-Phospho-D-glycerate <=> Phosphoenolpyruvate. 2-Phospho-D-glycerate <=> Phosphoenolpyruvate + H2O (R00658, EC 4.2.1.11). Catalysed by enolase 1/2/3: eno-1 (MCP_1642), eno-2 (MCP_2467).
  D-Fructose 6-phosphate <=> alpha-D-Glucose 6-phosphate. alpha-D-Glucose 6-phosphate <=> D-Fructose 6-phosphate (R13199, EC 5.3.1.9). Catalysed by glucose-6-phosphate isomerase, archaeal: MCP_0275.
  alpha-D-Glucose 6-phosphate <=> beta-D-Glucose 6-phosphate (R02739, EC 5.3.1.9). Catalysed by glucose-6-phosphate isomerase, archaeal: MCP_0275.
  trans-Cinnamate <=> cis-3-(3-Carboxyethenyl)-3,5-cyclohexadiene-1,2-diol. trans-Cinnamate + Oxygen + NADH + H+ <=> cis-3-(3-Carboxyethenyl)-3,5-cyclohexadiene-1,2-diol + NAD+ (R06783, EC 1.14.12.19). Catalysed by 3-phenylpropionate/trans-cinnamate dioxygenase ferredoxin component: MCP_0385.
  Phenylacetic acid <=> Phenylacetyl-CoA. ATP + Phenylacetic acid + CoA <=> AMP + Diphosphate + Phenylacetyl-CoA (R02539, EC 6.2.1.30). Catalysed by phenylacetate-CoA ligase: MCP_1007, MCP_1189, MCP_1192, MCP_1193.
  Acetate <=> Acetyl-CoA. ATP + Acetate + CoA <=> AMP + Diphosphate + Acetyl-CoA (R00235, EC 6.2.1.1). Catalysed by acetyl-CoA synthetase: acsA (MCP_0419), MCP_0935.
  Fumarate <=> Succinate. Fumarate + Coenzyme M + Coenzyme B <=> Succinate + Coenzyme M 7-mercaptoheptanoylthreonine-phosphate heterodisulfide (R10660, EC 1.3.4.1). Catalysed by fumarate reductase (CoM/CoB) subunit B: hdrD-1 (MCP_0282), hdrD-2 (MCP_1107).
  (2R)-O-Phospho-3-sulfolactate <=> (2R)-3-Sulfolactate. (2R)-O-Phospho-3-sulfolactate + H2O <=> (2R)-3-Sulfolactate + Orthophosphate (R05789, EC 3.1.3.71). Catalysed by 2-phosphosulfolactate phosphatase: comB (MCP_2564).
  3-Sulfopyruvate <=> Sulfoacetaldehyde. 3-Sulfopyruvate <=> Sulfoacetaldehyde + CO2 (R05774, EC 4.1.1.79). Catalysed by sulfopyruvate decarboxylase: comD_comE (MCP_1993).
  D-Glyceraldehyde <=> D-Glycerate. D-Glyceraldehyde + H2O + Oxidized ferredoxin <=> D-Glycerate + H+ + Reduced ferredoxin (R08571, EC 1.2.7.5). Catalysed by aldehyde:ferredoxin oxidoreductase: MCP_0618, MCP_0658.
  L-Aspartate <=> 4-Phospho-L-aspartate. ATP + L-Aspartate <=> ADP + 4-Phospho-L-aspartate (R00480, EC 2.7.2.4). Catalysed by aspartate kinase: MCP_2513.
  4-Phospho-L-aspartate <=> L-Aspartate 4-semialdehyde. L-Aspartate 4-semialdehyde + Orthophosphate + NADP+ <=> 4-Phospho-L-aspartate + NADPH + H+ (R02291, EC 1.2.1.11). Catalysed by aspartate-semialdehyde dehydrogenase: asd (MCP_0223).
  Acetate <=> Acetyl-CoA. ATP + Acetate + CoA <=> ADP + Acetyl-CoA + Orthophosphate (R00229, EC 6.2.1.13). Catalysed by acetate---CoA ligase (ADP-forming) subunit alpha: acdA (MCP_0449); acetate---CoA ligase (ADP-forming) subunit beta: acdB (MCP_0448); acetate---CoA ligase (ADP-forming): MCP_2918.
  Acetylene <=> Ethylene. Acetylene + Reduced ferredoxin + 2 H+ + ATP + H2O <=> Ethylene + Oxidized ferredoxin + ADP + Orthophosphate (R05496, EC 1.18.6.1). Catalysed by nitrogenase iron protein NifH: nifH-2 (MCP_0905).
  Glycolate <=> Glyoxylate. Glycolate + Oxygen <=> Glyoxylate + Hydrogen peroxide (R00475, EC 1.1.3.15). Catalysed by glycolate dehydrogenase FAD-linked subunit: MCP_0281.
  Glycolate <=> Glyoxylate. Glycolate + Acceptor <=> Glyoxylate + Reduced acceptor (R00476, EC 1.1.99.14). Catalysed by glycolate dehydrogenase FAD-linked subunit: MCP_0281.
  Pyruvate <=> Phosphoenolpyruvate. ATP + Pyruvate <=> ADP + Phosphoenolpyruvate (R00200, EC 2.7.1.40). Catalysed by pyruvate kinase: pyk (MCP_1524).
  Phosphoenolpyruvate <=> Enolpyruvoyl-2-diphospho-5'-guanosine. Phosphoenolpyruvate + GTP <=> Enolpyruvoyl-2-diphospho-5'-guanosine + Diphosphate (R12646, EC 2.7.7.105). Catalysed by 2-phospho-L-lactate/phosphoenolpyruvate guanylyltransferase: MCP_2460.
  Enolpyruvoyl-2-diphospho-5'-guanosine + 7,8-Didemethyl-8-hydroxy-5-deazariboflavin <=> Dehydro coenzyme F420-0. Enolpyruvoyl-2-diphospho-5'-guanosine + 7,8-Didemethyl-8-hydroxy-5-deazariboflavin <=> GMP + Dehydro coenzyme F420-0 (R12648, EC 2.7.8.28). Catalysed by LPPG:FO 2-phospho-L-lactate transferase: cofD.
  Pyruvate <=> Acetyl-CoA. Pyruvate + CoA + NAD+ <=> Acetyl-CoA + CO2 + NADH + H+ (R00209, EC 1.2.1.104). Catalysed by pyruvate dehydrogenase E1 component subunit alpha: pdhA (MCP_1717); pyruvate dehydrogenase E1 component subunit beta: pdhB (MCP_1718); dihydrolipoyl dehydrogenase: pdhD (MCP_1720); pyruvate dehydrogenase E2 component (dihydrolipoyllysine-residue acetyltransferase): pdhC (MCP_1719).
  L-Glutamate <=> L-Glutamine. 2 L-Glutamate + NADP+ <=> L-Glutamine + 2-Oxoglutarate + NADPH + H+ (R00114, EC 1.4.1.13). Catalysed by glutamate synthase (NADPH) small chain: MCP_0989.
  L-Glutamate <=> 2-Oxoglutarate. L-Glutamate + NAD+ + H2O <=> 2-Oxoglutarate + Ammonia + NADH + H+ (R00243, EC 1.4.1.2). Catalysed by glutamate dehydrogenase: MCP_0793.
  2-Oxoglutarate <=> Succinyl-CoA. 2-Oxoglutarate + CoA + NAD+ <=> Succinyl-CoA + CO2 + NADH + H+ (R08549, EC 1.2.1.105). Catalysed by dihydrolipoyl dehydrogenase: pdhD.
  L-Glutamate <=> L-Glutamyl-tRNA(Glu). tRNA(Glu) + L-Glutamate + ATP <=> L-Glutamyl-tRNA(Glu) + Diphosphate + AMP (R05578, EC 6.1.1.17). Catalysed by glutamyl-tRNA synthetase: gltX (MCP_1629).
  L-Glutamyl-tRNA(Glu) <=> (S)-4-Amino-5-oxopentanoate. L-Glutamyl-tRNA(Glu) + NADPH + H+ <=> (S)-4-Amino-5-oxopentanoate + tRNA(Glu) + NADP+ (R04109, EC 1.2.1.70). Catalysed by glutamyl-tRNA reductase: hemA (MCP_2928).
  (S)-4-Amino-5-oxopentanoate <=> 5-Aminolevulinate. 5-Aminolevulinate <=> (S)-4-Amino-5-oxopentanoate (R02272, EC 5.4.3.8). Catalysed by glutamate-1-semialdehyde 2,1-aminomutase: hemL (MCP_2926).
  5-Aminolevulinate <=> Porphobilinogen. 2 5-Aminolevulinate <=> Porphobilinogen + 2 H2O (R00036, EC 4.2.1.24). Catalysed by porphobilinogen synthase: hemB (MCP_2927).
  Porphobilinogen <=> Hydroxymethylbilane. 4 Porphobilinogen + H2O <=> Hydroxymethylbilane + 4 Ammonia (R00084, EC 2.5.1.61). Catalysed by hydroxymethylbilane synthase: hemC (MCP_2925).
  Hydroxymethylbilane <=> Uroporphyrinogen III. Hydroxymethylbilane <=> Uroporphyrinogen III + H2O (R03165, EC 4.2.1.75). Catalysed by uroporphyrinogen-III synthase: hemD (MCP_2923).
  Uroporphyrinogen III <=> Precorrin 2. 2 S-Adenosyl-L-methionine + Uroporphyrinogen III <=> 2 S-Adenosyl-L-homocysteine + Precorrin 2 (R03194, EC 2.1.1.107). Catalysed by uroporphyrin-III C-methyltransferase: cobA (MCP_2924).
  Isocitrate <=> 2-Oxoglutarate. Isocitrate + NAD+ <=> 2-Oxoglutarate + CO2 + NADH + H+ (R00709, EC 1.1.1.41). Catalysed by isocitrate dehydrogenase (NAD+): MCP_0437.
  3-Phospho-D-glycerate <=> 3-Phosphonooxypyruvate. 3-Phospho-D-glycerate + NAD+ <=> 3-Phosphonooxypyruvate + NADH + H+ (R01513, EC 1.1.1.95). Catalysed by D-3-phosphoglycerate dehydrogenase / 2-oxoglutarate reductase: serA (MCP_0395).
  D-Fructose 6-phosphate <=> D-Fructose 1,6-bisphosphate. Diphosphate + D-Fructose 6-phosphate <=> Orthophosphate + D-Fructose 1,6-bisphosphate (R00764, EC 2.7.1.90). Catalysed by ATP-dependent phosphofructokinase / diphosphate-dependent phosphofructokinase: pfp.
  D-Ribose 5-phosphate <=> 5-Phospho-alpha-D-ribose 1-diphosphate. ATP + D-Ribose 5-phosphate <=> AMP + 5-Phospho-alpha-D-ribose 1-diphosphate (R01049, EC 2.7.6.1). Catalysed by ribose-phosphate pyrophosphokinase: prs-1 (MCP_0349), prs-2 (MCP_2420).
  L-Serine <=> 5,10-Methylenetetrahydromethanopterin. L-Serine + 5,6,7,8-Tetrahydromethanopterin <=> 5,10-Methylenetetrahydromethanopterin + Glycine + H2O (R09099, EC 2.1.2.1). Catalysed by glycine hydroxymethyltransferase: glyA.
  2-Phospho-D-glycerate <=> 3-Phospho-D-glycerate (R01518, EC 5.4.2.12). Catalysed by 2,3-bisphosphoglycerate-independent phosphoglycerate mutase: apgM-1 (MCP_1263), apgM-2 (MCP_1945), apgM-3 (MCP_2448).
  alpha-D-Glucose 6-phosphate <=> beta-D-Fructose 6-phosphate (R02740, EC 5.3.1.9). Catalysed by glucose-6-phosphate isomerase, archaeal: MCP_0275.
  4-Hydroxybenzoate <=> Phenol. 4-Hydroxybenzoate <=> Phenol + CO2 (R01238, EC 4.1.1.61). Catalysed by flavin prenyltransferase: MCP_1912.
  Formate <=> CO2. Formate + Coenzyme F420 <=> CO2 + Reduced coenzyme F420 (R10797, EC 1.17.98.3). Catalysed by formate dehydrogenase (coenzyme F420) beta subunit: fdhB-1, fdhB-2; formate dehydrogenase (coenzyme F420) alpha subunit: fdhA-1, fdhA-2.
  Formylmethanofuran <=> Formate. Formylmethanofuran + H2O <=> Formate + Methanofuran (R08060, EC 1.2.7.12). Catalysed by formylmethanofuran dehydrogenase subunit A: fwdA-1, fwdA-2; formylmethanofuran dehydrogenase subunit B: fwdB-1, fwdB-2; formylmethanofuran dehydrogenase subunit C: fwdC-1, fwdC-2; formylmethanofuran dehydrogenase subunit D: fwdD-1, fwdD-2; 4Fe-4S ferredoxin: fwdF-1, fwdF-2; 4Fe-4S ferredoxin: fwdG-1, fwdG-2; formylmethanofuran dehydrogenase subunit E: MCP_1081.
  Links Coenzyme M + 5-Methyl-H4SPT and 2-(Methylthio)ethanesulfonate + Tetrahydrosarcinapterin. 5-Methyl-H4SPT + Coenzyme M + 2 Sodium cation(side 1) <=> Tetrahydrosarcinapterin + 2-(Methylthio)ethanesulfonate + 2 Sodium cation(side 2) (R12291, EC 7.2.1.4). Catalysed by tetrahydromethanopterin S-methyltransferase subunit A: mtrA-1, mtrA-2; tetrahydromethanopterin S-methyltransferase subunit B: mtrB; tetrahydromethanopterin S-methyltransferase subunit C: mtrC; tetrahydromethanopterin S-methyltransferase subunit D: mtrD; tetrahydromethanopterin S-methyltransferase subunit E: mtrE; tetrahydromethanopterin S-methyltransferase subunit F: mtrF; tetrahydromethanopterin S-methyltransferase subunit G: mtrG; tetrahydromethanopterin S-methyltransferase subunit H: mtrH.
  Formaldehyde <=> 5,10-Methylenetetrahydromethanopterin. 5,6,7,8-Tetrahydromethanopterin + Formaldehyde <=> 5,10-Methylenetetrahydromethanopterin + H2O (R08058, EC 4.2.1.147). Catalysed by bifunctional enzyme Fae/Hps: fae_hps.
  Coenzyme F420 <=> Reduced coenzyme F420. Coenzyme F420 + Hydrogen <=> Reduced coenzyme F420 (R03025, EC 1.12.98.1). Catalysed by coenzyme F420 hydrogenase subunit alpha: frhA-1 (MCP_2409), frhA-2 (MCP_2452); coenzyme F420 hydrogenase subunit beta: frhB-1 (MCP_2174), frhB-2 (MCP_2412), frhB-3 (MCP_2454); coenzyme F420 hydrogenase subunit delta: frhD (MCP_2410); coenzyme F420 hydrogenase subunit gamma: frhG-1 (MCP_2411), frhG-2 (MCP_2453).
  L-Aspartate 4-semialdehyde <=> (2S,4S)-4-Hydroxy-2,3,4,5-tetrahydrodipicolinate. L-Aspartate 4-semialdehyde + Pyruvate <=> (2S,4S)-4-Hydroxy-2,3,4,5-tetrahydrodipicolinate + H2O (R10147, EC 4.3.3.7). Catalysed by 4-hydroxy-tetrahydrodipicolinate synthase: dapA-1 (MCP_0226), dapA-2 (MCP_0659).
  Ammonia <=> L-Glutamine. ATP + L-Glutamate + Ammonia <=> ADP + Orthophosphate + L-Glutamine (R00253, EC 6.3.1.2). Catalysed by glutamine synthetase: glnA-1 (MCP_2464), glnA-2 (MCP_2480), glnA-3 (MCP_2966).
  Acrylic acid <=> Acrylamide. Acrylic acid + Ammonia <=> Acrylamide + H2O (R05551, EC 3.5.1.4). Catalysed by amidase: MCP_0939.
  Nitrogen <=> Ammonia. 16 ATP + Nitrogen + 8 Reduced ferredoxin + 8 H+ + 16 H2O <=> 16 Orthophosphate + 16 ADP + 8 Oxidized ferredoxin + 2 Ammonia + Hydrogen (R05185, EC 1.18.6.1). Catalysed by nitrogenase iron protein NifH: nifH-2.
  UDP-glucose <=> UDP-glucuronate. UDP-glucose + H2O + 2 NAD+ <=> UDP-glucuronate + 2 NADH + 2 H+ (R00286, EC 1.1.1.22). Catalysed by UDPglucose 6-dehydrogenase: MCP_0949, ugd (MCP_2416).
  O-Phospho-L-serine <=> L-Serine. O-Phospho-L-serine + H2O <=> L-Serine + Orthophosphate (R00582, EC 3.1.3.3). Catalysed by phosphoserine phosphatase: MCP_0293.
  D-Fructose 1-phosphate <=> Glycerone phosphate. D-Fructose 1-phosphate <=> Glycerone phosphate + D-Glyceraldehyde (R02568, EC 4.1.2.13). Catalysed by fructose-bisphosphate aldolase, class II: fba-1; fructose-bisphosphate aldolase, class I: fba-2; fructose-bisphosphate aldolase / 2-amino-3,7-dideoxy-D-threo-hept-6-ulosonate synthase: MCP_1367, MCP_1669.
  D-Glucose 1-phosphate <=> alpha-D-Glucose 6-phosphate (R00959, EC 5.4.2.2). Catalysed by phosphomannomutase / phosphoglucomutase: MCP_2422.
  Benzoyl phosphate <=> Benzoate. Benzoyl phosphate + H2O <=> Benzoate + Orthophosphate (R01421, EC 3.6.1.7). Catalysed by acylphosphatase: MCP_2687.
  L-Homoserine <=> O-Phospho-L-homoserine. ATP + L-Homoserine <=> ADP + O-Phospho-L-homoserine (R01771, EC 2.7.1.39). Catalysed by homoserine kinase: thrB (MCP_2449).
  O-Phospho-L-homoserine <=> L-Threonine. O-Phospho-L-homoserine + H2O <=> L-Threonine + Orthophosphate (R01466, EC 4.2.3.1). Catalysed by threonine synthase: MCP_0794, MCP_0979, thrC (MCP_1565).
  L-Homoserine <=> L-Aspartate 4-semialdehyde. L-Homoserine + NAD+ <=> L-Aspartate 4-semialdehyde + NADH + H+ (R01773, EC 1.1.1.3). Catalysed by homoserine dehydrogenase: MCP_1713.
  L-Homoserine <=> L-Aspartate 4-semialdehyde. L-Homoserine + NADP+ <=> L-Aspartate 4-semialdehyde + NADPH + H+ (R01775, EC 1.1.1.3). Catalysed by homoserine dehydrogenase: MCP_1713.
  LL-2,6-Diaminoheptanedioate <=> meso-2,6-Diaminoheptanedioate (R02735, EC 5.1.1.7). Catalysed by diaminopimelate epimerase: dapF (MCP_0858).
  meso-2,6-Diaminoheptanedioate <=> L-Lysine. meso-2,6-Diaminoheptanedioate <=> L-Lysine + CO2 (R00451, EC 4.1.1.20). Catalysed by diaminopimelate decarboxylase: lysA (MCP_0859).
  L-Fuculose 1-phosphate <=> (S)-Lactaldehyde + Glycerone phosphate. L-Fuculose 1-phosphate <=> Glycerone phosphate + (S)-Lactaldehyde (R02262, EC 4.1.2.17). Catalysed by L-fuculose-phosphate aldolase: MCP_2955.
  2,3,4,5-Tetrahydrodipicolinate <=> (2S,4S)-4-Hydroxy-2,3,4,5-tetrahydrodipicolinate. 2,3,4,5-Tetrahydrodipicolinate + NAD+ + H2O <=> (2S,4S)-4-Hydroxy-2,3,4,5-tetrahydrodipicolinate + NADH + H+ (R04198, EC 1.17.1.8). Catalysed by 4-hydroxy-tetrahydrodipicolinate reductase: dapB (MCP_0225).
  2,3,4,5-Tetrahydrodipicolinate <=> (2S,4S)-4-Hydroxy-2,3,4,5-tetrahydrodipicolinate. 2,3,4,5-Tetrahydrodipicolinate + NADP+ + H2O <=> (2S,4S)-4-Hydroxy-2,3,4,5-tetrahydrodipicolinate + NADPH + H+ (R04199, EC 1.17.1.8). Catalysed by 4-hydroxy-tetrahydrodipicolinate reductase: dapB.
  N-Succinyl-LL-2,6-diaminoheptanedioate <=> N-Succinyl-2-L-amino-6-oxoheptanedioate. N-Succinyl-LL-2,6-diaminoheptanedioate + 2-Oxoglutarate <=> N-Succinyl-2-L-amino-6-oxoheptanedioate + L-Glutamate (R04475, EC 2.6.1.17). Catalysed by acetylornithine/N-succinyldiaminopimelate aminotransferase: argD (MCP_0412).
  Phenylpropanoate <=> cis-3-(Carboxy-ethyl)-3,5-cyclo-hexadiene-1,2-diol. Phenylpropanoate + Oxygen + NADH + H+ <=> cis-3-(Carboxy-ethyl)-3,5-cyclo-hexadiene-1,2-diol + NAD+ (R06782, EC 1.14.12.19). Catalysed by 3-phenylpropionate/trans-cinnamate dioxygenase ferredoxin component: MCP_0385.
  2-Phenylacetamide <=> Phenylacetic acid. 2-Phenylacetamide + H2O <=> Phenylacetic acid + Ammonia (R02540, EC 3.5.1.4). Catalysed by amidase: MCP_0939.
  Benzamide <=> Benzoate. Benzamide + H2O <=> Benzoate + Ammonia (R05590, EC 3.5.1.4). Catalysed by amidase: MCP_0939.
  2,4-Diamino-6-nitrotoluene <=> 2,4-Diamino-6-hydroxylaminotoluene (R08034, EC 1.2.7.1). Catalysed by pyruvate ferredoxin oxidoreductase alpha subunit: MCP_1257, MCP_2613; pyruvate ferredoxin oxidoreductase beta subunit: MCP_1258, MCP_2614; pyruvate ferredoxin oxidoreductase delta subunit: MCP_1255, MCP_2612; pyruvate ferredoxin oxidoreductase gamma subunit: MCP_1256, MCP_2611.

## Other genes on the map
  atw-1 (MCP_0522): putative methylcoenzyme M reductase system component A2 [K00400]
  atw-2 (MCP_1059): putative methylcoenzyme M reductase system component A2 [K00400]
  mcrC (MCP_0514): methyl-coenzyme M reductase operon protein C [K03421]
  mcrD-1 (MCP_0513): methyl-coenzyme M reductase operon protein D [K03422]
  mcrD-2 (MCP_0559): methyl-coenzyme M reductase operon protein D [K03422]
  MCP_0058: glucose 1-dehydrogenase [K22969; EC 1.1.1.47]
  MCP_2503: conserved hypothetical protein [K26933; EC 4.2.99.25]
  MCP_0231: conserved hypothetical protein [K27848; EC 2.3.1.318]

Name of this pathway: Microbial metabolism in diverse environments - Methanocella paludicola
KEGG pathway mpd01120

## Modules complete in this genome
  Formaldehyde assimilation, ribulose monophosphate pathway (M00345)
  F420 biosynthesis, archaea (M00378)
  2-Oxocarboxylic acid chain extension, 2-oxoglutarate => 2-oxoadipate => 2-oxopimelate => 2-oxosuberate (M00608)
  Methanogenesis, CO2 => methane (M00567)
  Pentose phosphate pathway, archaea, fructose-6P => ribose-5P (M00580)
  Coenzyme F430 biosynthesis, sirohydrochlorin => coenzyme F430 (M00836)

## Related pathways
  Glycolysis / Gluconeogenesis; Citrate cycle (TCA cycle); Pentose phosphate pathway; Fructose and mannose metabolism; Purine metabolism; Glycine, serine and threonine metabolism; Lysine biosynthesis; Lysine degradation; Tyrosine metabolism; Phenylalanine metabolism; Benzoate degradation; Inositol phosphate metabolism; Pyruvate metabolism; Aminobenzoate degradation; Glyoxylate and dicarboxylate metabolism; Styrene degradation; Methane metabolism; Carbon fixation by Calvin cycle; Other carbon fixation pathways; Vitamin B6 metabolism; Nicotinate and nicotinamide metabolism; Nitrogen metabolism; Sulfur metabolism
